Cardiolipin Biosynthesis CL(20:4(5Z,8Z,11Z,14Z)/18:2(9Z,12Z)/22:6(4Z,7Z,10Z,13Z,16Z,19Z)/20:4(5Z,8Z,11Z,14Z)) (SMP0029692, PW030569)

Organism: Homo sapiens
Category: Metabolite Pathway / Metabolic

Description
Cardiolipin (CL) is an important component of the inner mitochondrial membrane where it constitutes about 20% of the total lipid composition. It is essential for the optimal function of numerous enzymes that are involved in mitochondrial energy metabolism. (Wikipedia) Cardiolipin biosynthesis occurs mainly in the mitochondria, but there also exists an alternative synthesis route for CDP-diacylglycerol that takes place in the endoplasmic reticulum. This second route may supplement this pathway. All membrane-localized enzymes are coloured dark green in the image. First, dihydroxyacetone phosphate (or glycerone phosphate) from glycolysis is used by the cytosolic enzyme glycerol-3-phosphate dehydrogenase [NAD(+)] to synthesize sn-glycerol 3-phosphate. Second, the mitochondrial outer membrane enzyme glycerol-3-phosphate acyltransferase esterifies an acyl-group to the sn-1 position of sn-glycerol 3-phosphate to form 1-acyl-sn-glycerol 3-phosphate (lysophosphatidic acid or LPA). Third, the enzyme 1-acyl-sn-glycerol-3-phosphate acyltransferase converts LPA into phosphatidic acid (PA or 1,2-diacyl-sn-glycerol 3-phosphate) by esterifying an acyl-group to the sn-2 position of the glycerol backbone. PA is then transferred to the inner mitochondrial membrane to continue cardiolipin synthesis. Fourth, magnesium-dependent phosphatidate cytidylyltransferase catalyzes the conversion of PA into CDP-diacylglycerol. Fifth, CDP-diacylglycerol--glycerol-3-phosphate 3-phosphatidyltransferase synthesizes phosphatidylglycerophosphate (PGP). Sixth, phosphatidylglycerophosphatase and protein-tyrosine phosphatase dephosphorylates PGP to form phosphatidylglycerol (PG). Last, cardiolipin synthase catalyzes the synthesis of cardiolipin by transferring a phosphatidyl group from a second CDP-diacylglycerol to PG. It requires a divalent metal cation cofactor.

Proteins
Phosphatidate cytidylyltransferase 2 (CDS2, O95674); Cardiolipin synthase (CRLS1, Q9UJA2); CDP-diacylglycerol--glycerol-3-phosphate 3-phosphatidyltransferase, mitochondrial (PGS1, Q32NB8); Glycerol-3-phosphate acyltransferase 1, mitochondrial (GPAM, Q9HCL2); Glycerol-3-phosphate dehydrogenase [NAD(+)], cytoplasmic (GPD1, P21695); Phosphatidylglycerophosphatase and protein-tyrosine phosphatase 1 (PTPMT1, Q8WUK0); 1-acyl-sn-glycerol-3-phosphate acyltransferase epsilon (AGPAT5, Q9NUQ2)

Metabolites
Arachidonyl-CoA; CDP-DG(20:4(5Z,8Z,11Z,14Z)/18:2(9Z,12Z)); CDP-DG(22:6(4Z,7Z,10Z,13Z,16Z,19Z)/20:4(5Z,8Z,11Z,14Z)); CL(20:4(5Z,8Z,11Z,14Z)/18:2(9Z,12Z)/22:6(4Z,7Z,10Z,13Z,16Z,19Z)/20:4(5Z,8Z,11Z,14Z)); Coenzyme A; Cytidine monophosphate; Cytidine triphosphate; Dihydroxyacetone phosphate; Glycerol 3-phosphate; Hydrogen Ion; LPA(20:4(5Z,8Z,11Z,14Z)/0:0); Linoleoyl-CoA; NAD; NADH; PA(20:4(5Z,8Z,11Z,14Z)/18:2(9Z,12Z)); PG(20:4(5Z,8Z,11Z,14Z)/18:2(9Z,12Z)); PGP(20:4(5Z,8Z,11Z,14Z)/18:2(9Z,12Z)); Phosphate; Pyrophosphate; Water

Reactions
1. NADH + Dihydroxyacetone phosphate + Hydrogen Ion => NAD + Glycerol 3-phosphate; catalyst: Glycerol-3-phosphate dehydrogenase [NAD(+)], cytoplasmic (GPD1)
2. Arachidonyl-CoA + Glycerol 3-phosphate => Coenzyme A + LPA(20:4(5Z,8Z,11Z,14Z)/0:0); catalyst: Glycerol-3-phosphate acyltransferase 1, mitochondrial (GPAM)
3. Linoleoyl-CoA + LPA(20:4(5Z,8Z,11Z,14Z)/0:0) => PA(20:4(5Z,8Z,11Z,14Z)/18:2(9Z,12Z)) + Coenzyme A; catalyst: 1-acyl-sn-glycerol-3-phosphate acyltransferase epsilon (AGPAT5)
4. PA(20:4(5Z,8Z,11Z,14Z)/18:2(9Z,12Z)) + Cytidine triphosphate => CDP-DG(20:4(5Z,8Z,11Z,14Z)/18:2(9Z,12Z)) + Pyrophosphate; catalyst: Phosphatidate cytidylyltransferase 2 (CDS2); EC 2.7.7.41
5. CDP-DG(20:4(5Z,8Z,11Z,14Z)/18:2(9Z,12Z)) + Glycerol 3-phosphate => Cytidine monophosphate + PGP(20:4(5Z,8Z,11Z,14Z)/18:2(9Z,12Z)); catalyst: CDP-diacylglycerol--glycerol-3-phosphate 3-phosphatidyltransferase, mitochondrial (PGS1); EC 2.7.8.5
6. Water + PGP(20:4(5Z,8Z,11Z,14Z)/18:2(9Z,12Z)) => PG(20:4(5Z,8Z,11Z,14Z)/18:2(9Z,12Z)) + Phosphate; catalyst: Phosphatidylglycerophosphatase and protein-tyrosine phosphatase 1 (PTPMT1)
7. PG(20:4(5Z,8Z,11Z,14Z)/18:2(9Z,12Z)) + CDP-DG(22:6(4Z,7Z,10Z,13Z,16Z,19Z)/20:4(5Z,8Z,11Z,14Z)) => CL(20:4(5Z,8Z,11Z,14Z)/18:2(9Z,12Z)/22:6(4Z,7Z,10Z,13Z,16Z,19Z)/20:4(5Z,8Z,11Z,14Z)) + Cytidine monophosphate; catalyst: Cardiolipin synthase (CRLS1)

Linked pathways
Glycolysis via Dihydroxyacetone phosphate

References
PMID 16678169, PMID 21173190, PMID 22409430, PMID 18238778, PMID 16460752, PMID 24549054, PMID 7772607, PMID 14702039, PMID 17974005